Pathway: Thiamine metabolism - Shinella sp. XGS7
KEGG pathway shin00730
Organism: Shinella sp. XGS7 (Prokaryotes > Bacteria > Alphaproteobacteria > Shinella)
Derived from the reference map by orthology, which does not show that the pathway is active here.
Only part of this genome's gene assignments is listed here.
Class: Metabolism > Metabolism of cofactors and vitamins

Reactions:
Aminoimidazole ribotide => 4-Amino-2-methyl-5-(phosphooxymethyl)pyrimidine. Aminoimidazole ribotide + S-Adenosyl-L-methionine <=> 4-Amino-2-methyl-5-(phosphooxymethyl)pyrimidine + 5'-Deoxyadenosine + L-Methionine + Formate + CO (R03472, EC 4.1.99.17). Catalysed by phosphomethylpyrimidine synthase: thiC (LHJ69_00910).
Thiamin monophosphate => Thiamin diphosphate. ATP + Thiamin monophosphate <=> ADP + Thiamin diphosphate (R00617, EC 2.7.4.16). Catalysed by thiamine-monophosphate kinase: thiL (LHJ69_03520).
Thiamin monophosphate => Thiamine. Thiamin monophosphate + H2O <=> Thiamine + Orthophosphate (R02135, EC 3.1.3.100). Catalysed by ribosome biogenesis GTPase / thiamine phosphate phosphatase: rsgA (LHJ69_10590), rsgA (LHJ69_14425).
Thiamin diphosphate => Thiamin monophosphate. Thiamin diphosphate + H2O <=> Thiamin monophosphate + Orthophosphate (R00615, EC 3.6.1.-). Catalysed by ribosome biogenesis GTPase / thiamine phosphate phosphatase: rsgA.
Thiamin diphosphate => Thiamin triphosphate. Thiamin diphosphate + ADP <=> Thiamin triphosphate + AMP (R11319, EC 2.7.4.3). Catalysed by adenylate kinase: adk (LHJ69_13175).
D-Glyceraldehyde 3-phosphate + Pyruvate => 1-Deoxy-D-xylulose 5-phosphate. Pyruvate + D-Glyceraldehyde 3-phosphate <=> 1-Deoxy-D-xylulose 5-phosphate + CO2 (R05636, EC 2.2.1.7). Catalysed by 1-deoxy-D-xylulose-5-phosphate synthase: dxs (LHJ69_11545).
